Tyrosine metabolism in an organism or community that the file does not name
Subsystem of S59_minglc_871_04-11-2021 (andreas-wagner-uzh/community-assembly-2022), a genome-scale metabolic model of an organism or community that the file does not name. It holds 9 reactions.
The model file names no subsystems; reactions are grouped by the subsystem or pathway that their identifiers have in BiGG, VMH, KEGG or MetaCyc, so a group may be only a fragment of its pathway.

1. 5-carboxymethyl-2-hydroxymuconic-semialdehyde:NAD+ oxidoreductase
   H2O + NAD + 5-Carboxymethyl-2-hydroxymuconic semialdehyde <=> NADH + H+ + 5-Carboxymethyl-2-hydroxymuconate  (cytosol)

2. 5-Carboxymethyl-2-hydroxymuconate
   5-Carboxymethyl-2-hydroxymuconate => 5-Carboxy-2-oxohept-3-enedioate  (cytosol)

3. L-Tyrosine carboxy-lyase
   L-Tyrosine => CO2 + tym  (cytosol)

4. 4-hydroxyphenylpyruvate carboxy-lyase
   p-hydroxyphenylpyruvate => CO2 + 4-Hydroxyphenylacetaldehyde  (cytosol)

5. 4-Hydroxyphenylacetaldehyde:NADP+ oxidoreductase
   H2O + NADP + 4-Hydroxyphenylacetaldehyde <=> NADPH + H+ + 4-Hydroxyphenylacetate  (cytosol)

6. L-Tyrosine:oxygen oxidoreductase
   O2 + 2 H+ + L-Tyrosine => H2O + L-Dopa  (cytosol)

7. 3-Hydroxy-L-tyrosine carboxy-lyase
   L-Dopa => CO2 + dopa  (cytosol)

8. 1,2-Benzenediol:oxygen oxidoreductase
   O2 + 2 L-Dopa => 2 H2O + 2 Dopaquinone  (cytosol)

9. 4-Fumarylacetoacetate fumarylhydrola
   H2O + Fumarylacetoacetate => fum + acac  (cytosol)